Starch and sucrose metabolism in Eubacterium plexicaudatum
Subsystem of 97253.0 (lanl/friendlyNets), a genome-scale metabolic model of Eubacterium plexicaudatum. It holds 12 reactions and 43 genes.
The model file names no subsystems; reactions are grouped by the subsystem or pathway that their identifiers have in BiGG, VMH, KEGG or MetaCyc, so a group may be only a fragment of its pathway.

1. maltose glucohydrolase (rxn00022_c0), EC 3.2.1.20
   Maltose + H2O -> 2 D-Glucose  (cytosol)
   Genes: KAI4452710.1 or KAI4445040.1 or KAI4445037.1 or KAI4445039.1 or KAI4445038.1 or KAI4452709.1

2. Amylomaltase (maltotetraose) (rxn08127_c0), EC 2.4.1.25, 2.4.1.8, 3.2.1.20
   Maltose + Maltotetraose <-> D-Glucose + Maltopentaose  (cytosol)
   Genes: KAI4446200.1 or KAI4447307.1

3. Maltose:phosphate 1-beta-D-glucosyltransferase (rxn01132_c0), EC 2.4.1.8
   Phosphate + Maltose <-> beta-D-Glucose 1-phosphate + D-Glucose  (cytosol)
   Genes: KAI4446195.1 or KAI4448625.1

4. Amylomaltase (maltopentaose) (rxn08128_c0), EC 2.4.1.25, 2.4.1.8, 3.2.1.20
   Maltose + Maltopentaose <-> Maltohexaose + D-Glucose  (cytosol)
   Genes: KAI4446200.1 or KAI4447307.1

5. alpha,alpha-Trehalose-6-phosphate phosphoglucohydrolase (rxn00606_c0), EC 3.2.1.122, 3.2.1.93
   Trehalose 6-phosphate + H2O <-> D-glucose-6-phosphate + D-Glucose  (cytosol)
   Genes: KAI4448654.1

6. Amylomaltase (maltotriose) (rxn08126_c0), EC 2.4.1.25, 2.4.1.8, 3.2.1.20
   Maltose + Amylotriose <-> D-Glucose + Maltotetraose  (cytosol)
   Genes: KAI4446200.1 or KAI4447307.1

7. cellobiose:phosphate alpha-D-glucosyltransferase (rxn00698_c0), EC 2.4.1.20
   Phosphate + CELB <-> D-Glucose + Glucose-1-phosphate  (cytosol)
   Genes: KAI4451505.1

8. ATP:alpha-D-glucose-1-phosphate adenylyltransferase (rxn00695_c0), EC 2.7.7.27
   ATP + Glucose-1-phosphate -> ADPglucose + PPi  (cytosol)
   Genes: (KAI4449830.1 or KAI4448016.1 or KAI4449831.1) and (KAI4448014.1 or KAI4448015.1)

9. CTP:alpha-D-glucose-1-phosphate cytidylyltransferase (rxn00702_c0), EC 2.7.7.33
   CTP + Glucose-1-phosphate -> PPi + CDP-glucose  (cytosol)
   Genes: KAI4447391.1 or KAI4448510.1 or KAI4445590.1 or KAI4448776.1 or KAI4452604.1 or KAI4445641.1 or KAI4445642.1 or KAI4448343.1

10. Sucrose 6-phosphate fructohydrolase (rxn02760_c0), EC 3.2.1.26
   H2O + 6-Phosphosucrose <-> D-glucose-6-phosphate + D-Fructose  (cytosol)
   Genes: KAI4451537.1 or KAI4448238.1 or KAI4451536.1

11. Maltose-6'-phosphate 6-phosphoglucohydrolase (rxn00607_c0), EC 3.2.1.122
   H2O + maltose-6-phosphate -> D-Glucose + D-glucose-6-phosphate  (cytosol)
   Genes: KAI4447266.1 or KAI4447261.1

12. cellobiose glucohydrolase (rxn00222_c0), EC 3.2.1.21, 3.2.1.74
   CELB + H2O -> 2 D-Glucose  (cytosol)
   Genes: KAI4448905.1 or KAI4452127.1 or KAI4448983.1 or KAI4448291.1 or KAI4449390.1 or KAI4448290.1 or KAI4451513.1 or KAI4452125.1 or KAI4452121.1 or KAI4452126.1 or KAI4449449.1 or KAI4451512.1 or KAI4448677.1

Genes: KAI4452710.1, KAI4445040.1, KAI4445037.1, KAI4445039.1, KAI4445038.1, KAI4452709.1, KAI4446200.1, KAI4447307.1, KAI4449830.1, KAI4448016.1, KAI4449831.1, KAI4448014.1, KAI4448015.1, KAI4446195.1, KAI4448625.1, KAI4448654.1, KAI4451537.1, KAI4448238.1, KAI4451536.1, KAI4447391.1, KAI4448510.1, KAI4445590.1, KAI4448776.1, KAI4452604.1, KAI4445641.1, KAI4445642.1, KAI4448343.1, KAI4447266.1, KAI4447261.1, KAI4448905.1, KAI4452127.1, KAI4448983.1, KAI4448291.1, KAI4449390.1, KAI4448290.1, KAI4451513.1, KAI4452125.1, KAI4452121.1, KAI4452126.1, KAI4449449.1, KAI4451512.1, KAI4448677.1, KAI4451505.1